One subsystem of Synechococcus elongatus PCC 7942_GCF_000012525.1.seed (wupeng1998/PEAR), a genome-scale metabolic model of Synechococcus elongatus PCC 7942 = FACHB-805: 49 reactions and 78 genes.
The model file names no subsystems; reactions are grouped by the subsystem or pathway that their identifiers have in BiGG, VMH, KEGG or MetaCyc, so a group may be only a fragment of its pathway.

1. hydrogenase (ubiquinone-8: 2 protons) (periplasm), EC 1.18.99.1
   2 H+ [cytosol] + H2 [cytosol] + Ubiquinone-8 [cytosol] => 2 H+ [extracellular] + Ubiquinol-8 [cytosol]
   Genes: WP_039755653.1

2. Lead (Pb+2) ABC transporter
   H2O [cytosol] + ATP [cytosol] + Pb [cytosol] => ADP [cytosol] + Phosphate [cytosol] + H+ [cytosol] + Pb [extracellular]
   Genes: WP_011378089.1 or WP_011378404.1

3. phosphate ABC transporter permease protein
   PPi [cytosol] + H+ [cytosol] => PPi [extracellular] + H+ [extracellular]
   Genes: WP_011243638.1

4. Cadmium-translocating P-type ATPase, EC 3.6.3.3, 3.6.3.46, 3.A.3.-.-
   H2O [cytosol] + ATP [cytosol] + Cd2+ [cytosol] => ADP [cytosol] + Phosphate [cytosol] + H+ [cytosol] + Cd2+ [extracellular]
   Genes: WP_011378089.1 or WP_011378404.1

5. calcium transport in/out via proton antiporter, EC 2.A.19.-.-
   Ca2+ [cytosol] + H+ [extracellular] <=> Ca2+ [extracellular] + H+ [cytosol]
   Genes: WP_011243784.1 or WP_231621361.1

6. NAD(P) transhydrogenase (periplasm), EC 1.6.1.1
   NADH [cytosol] + NADP [cytosol] + 2 H+ [extracellular] <=> NAD [cytosol] + NADPH [cytosol] + 2 H+ [cytosol]
   Genes: WP_011242382.1 or WP_011378113.1 or WP_011242381.1

7. nonpolar-amino-acid-transporting ATPase, EC 3.6.3.22
   H2O [cytosol] + ATP [cytosol] + L-Leucine [extracellular] => ADP [cytosol] + Phosphate [cytosol] + H+ [cytosol] + L-Leucine [cytosol]
   Genes: WP_039755585.1 or WP_011243036.1 or WP_011378232.1 or WP_011378231.1 or WP_231621396.1 or WP_173282575.1 or WP_011243923.1

8. oligopeptide-transporting ATPase, EC 3.6.3.23, 3.A.1.5.-
   H2O [cytosol] + ATP [cytosol] + Cys-Gly [extracellular] => ADP [cytosol] + Phosphate [cytosol] + H+ [cytosol] + Cys-Gly [cytosol]
   Genes: WP_011244172.1

9. Ammonia transport via diffusion
   NH3 [extracellular] <=> NH3 [cytosol]
   Genes: WP_011378385.1 or WP_011377582.1

10. nickel transport via ABC system, EC 3.6.3.24, 7.2.2.i
   H2O [cytosol] + ATP [cytosol] + Ni2+ [extracellular] => ADP [cytosol] + Phosphate [cytosol] + H+ [cytosol] + Ni2+ [cytosol]
   Genes: WP_011377973.1 or WP_011244351.1

11. phosphate-transporting ATPase, EC 3.6.3.27, 3.A.1.7.-, 7.3.2.1
   H2O [cytosol] + ATP [cytosol] + Phosphate [extracellular] => ADP [cytosol] + 2 Phosphate [cytosol] + H+ [cytosol]
   Genes: WP_011243971.1 or WP_011243972.1 or WP_011378465.1 or WP_011378464.1 or WP_011378037.1 or WP_197058178.1 or WP_011243270.1 or WP_011377623.1 or WP_011244756.1 or WP_011243974.1

12. cytochrome oxidase bo3 (ubiquinol-8: 2.5 protons)
   0.5 O2 [cytosol] + 2.5 H+ [cytosol] + Ubiquinol-8 [cytosol] => H2O [cytosol] + 2.5 H+ [extracellular] + Ubiquinone-8 [cytosol]
   Genes: WP_231621359.1 or (WP_011378180.1 and WP_039755653.1)

13. zinc transport via ABC system, EC 3.A.1.15.-, 7.2.2.s
   H2O [cytosol] + ATP [cytosol] + Zn2+ [extracellular] => ADP [cytosol] + Phosphate [cytosol] + Zn2+ [cytosol] + H+ [cytosol]
   Genes: WP_231621310.1 or WP_011242549.1

14. ATP phosphohydrolase (disaccharide-importing), EC 3.6.3.18
   H2O [cytosol] + ATP [cytosol] + Amylotriose [extracellular] => ADP [cytosol] + Phosphate [cytosol] + H+ [cytosol] + Amylotriose [cytosol]
   Genes: WP_011242907.1

15. K(+)-importing ATPase, EC 3.6.3.10, 3.6.3.12, 7.2.2.d
   H2O [cytosol] + ATP [cytosol] + K+ [extracellular] => ADP [cytosol] + Phosphate [cytosol] + H+ [cytosol] + K+ [cytosol]
   Genes: WP_011244730.1 or WP_196794074.1 or WP_190528538.1

16. Maltose-ABC transport, EC 3.6.3.18, 3.6.3.19, 3.A.1.1.-
   H2O [cytosol] + ATP [cytosol] + Maltose [extracellular] => ADP [cytosol] + Phosphate [cytosol] + H+ [cytosol] + Maltose [cytosol]
   Genes: WP_011242907.1 or WP_011242905.1 or WP_011377610.1 or WP_011377802.1 or WP_011243359.1

17. Inorganic phosphate transporter, EC 2.A.20.-.-
   Phosphate [cytosol] + H+ [cytosol] => Phosphate [extracellular] + H+ [extracellular]
   Genes: WP_011243638.1

18. sulfate-transporting ATPase, EC 3.6.3.25
   H2O [cytosol] + ATP [cytosol] + Sulfate [extracellular] => ADP [cytosol] + Phosphate [cytosol] + Sulfate [cytosol] + H+ [cytosol]
   Genes: (WP_011378142.1 or WP_011378140.1) and (WP_011244712.1 or WP_011244715.1) and WP_011378138.1 and (WP_011378139.1 or WP_011244714.1 or WP_011244679.1)

19. Proton sodium antiport
   H+ [cytosol] + Na+ [extracellular] <=> H+ [extracellular] + Na+ [cytosol]
   Genes: WP_011244767.1 or WP_231621313.1 or WP_011377741.1 or WP_011377529.1 or WP_011243287.1 or WP_011244765.1 or WP_231621313.1 or WP_011377741.1 or WP_011377529.1 or WP_011243287.1 or WP_011244768.1 or WP_011244770.1 or WP_231621361.1 or WP_011244021.1 or WP_011378046.1 or WP_011378047.1 or WP_011378045.1 or WP_011378424.1

20. Nitrate reductase (Menaquinol-8) (periplasm)
   2 H+ [cytosol] + Nitrate [cytosol] + Menaquinol 8 [cytosol] <=> H2O [cytosol] + 2 H+ [extracellular] + Nitrite [cytosol] + Menaquinone 8 [cytosol]
   Genes: WP_011377931.1

21. Nitrate reductase cytochrome-c type (2 protons translocated)
   3 H+ [extracellular] + Nitrate [cytosol] + Cytochrome-C-red [cytosol] <=> H2O [cytosol] + Nitrite [cytosol] + Cytochrome-C-ox [cytosol]
   Genes: WP_011377931.1

22. cobalt (Co+2) transport via diffusion (extracellular to periplasm)
   Co2+ [cytosol] <=> Co2+ [extracellular]
   Genes: WP_155813853.1

23. Nitrate reductase (Ubiquinol-8) (periplasm), EC 1.7.99.4
   2 H+ [cytosol] + Nitrate [cytosol] + Ubiquinol-8 [cytosol] => H2O [cytosol] + 2 H+ [extracellular] + Nitrite [cytosol] + Ubiquinone-8 [cytosol]
   Genes: WP_011377931.1

24. Mercury (Hg+2) ABC transporter (periplasm)
   H2O [cytosol] + ATP [cytosol] + Hg2+ [cytosol] => ADP [cytosol] + Phosphate [cytosol] + H+ [cytosol] + Hg2+ [extracellular]
   Genes: WP_011378089.1 or WP_011378404.1

25. cytochrome oxidase bd (menaquinol-8: 2 protons) (periplasm)
   0.5 O2 [cytosol] + 2 H+ [cytosol] + Menaquinol 8 [cytosol] => H2O [cytosol] + 2 H+ [extracellular] + Menaquinone 8 [cytosol]
   Genes: WP_231621359.1 or WP_011378180.1 or WP_039755653.1

26. cytochrome-c oxidase (H+/e- = 2), EC 1.9.3.1
   0.5 O2 [cytosol] + 6 H+ [cytosol] + 2 Cytochrome c2+ [cytosol] => H2O [cytosol] + 4 H+ [extracellular] + 2 Cytochrome c3+ [cytosol]
   Genes: WP_011243817.1 and WP_011243818.1 and WP_011243816.1

27. thiosulfate transport via ABC system, EC 3.6.3.25, 7.3.2.d
   H2O [cytosol] + ATP [cytosol] + H2S2O3 [extracellular] => ADP [cytosol] + Phosphate [cytosol] + H+ [cytosol] + H2S2O3 [cytosol]
   Genes: WP_011378139.1 or WP_011244714.1 or WP_011244679.1 or WP_011378138.1

28. maltohexaose transport via ABC system (periplasm)
   H2O [cytosol] + ATP [cytosol] + Maltohexaose [extracellular] => ADP [cytosol] + Phosphate [cytosol] + H+ [cytosol] + Maltohexaose [cytosol]
   Genes: WP_011242907.1

29. nonpolar-amino-acid-transporting ATPase, EC 3.6.3.22
   H2O [cytosol] + ATP [cytosol] + L-Isoleucine [extracellular] => ADP [cytosol] + Phosphate [cytosol] + H+ [cytosol] + L-Isoleucine [cytosol]
   Genes: WP_039755585.1 or WP_011243036.1 or WP_011378232.1 or WP_011378231.1 or WP_231621396.1

30. Biotin ABC transporter
   H2O [cytosol] + ATP [cytosol] + BIOT [extracellular] => ADP [cytosol] + Phosphate [cytosol] + H+ [cytosol] + BIOT [cytosol]
   Genes: WP_011378160.1

31. ABC-type manganese permease complex, EC 3.6.3.35, 3.A.1.15.-, 7.2.2.c
   H2O [cytosol] + ATP [cytosol] + Mn2+ [extracellular] => ADP [cytosol] + Phosphate [cytosol] + Mn2+ [cytosol] + H+ [cytosol]
   Genes: (WP_011378521.1 or WP_011377981.1) and WP_011243847.1

32. nonpolar-amino-acid-transporting ATPase, EC 3.6.3.22
   H2O [cytosol] + ATP [cytosol] + L-Valine [extracellular] => ADP [cytosol] + Phosphate [cytosol] + H+ [cytosol] + L-Valine [cytosol]
   Genes: WP_039755585.1 or WP_011243036.1 or WP_011378232.1 or WP_011378231.1 or WP_231621396.1

33. Potassium uptake, EC 1.A.1.-.-
   K+ [extracellular] <=> K+ [cytosol]
   Genes: WP_011377671.1 or WP_011377645.1

34. D-alanyl-D-alanine (DalaDala) transport via ABC system (periplasm), EC 3.6.3.23
   H2O [cytosol] + ATP [cytosol] + Ala-Ala [extracellular] => ADP [cytosol] + Phosphate [cytosol] + H+ [cytosol] + Ala-Ala [cytosol]
   Genes: WP_011244172.1

35. H2Ot5
   H2O [cytosol] => H2O [extracellular]

36. ATP phosphohydrolase (ferric-ion-transporting), EC 3.6.3.30, 7.2.2.e
   H2O [cytosol] + ATP [cytosol] + fe3 [extracellular] => ADP [cytosol] + Phosphate [cytosol] + H+ [cytosol] + fe3 [cytosol]

37. O2 transport via diffusion
   O2 [extracellular] <=> O2 [cytosol]

38. Methanol diffusion
   Methanol [extracellular] <=> Methanol [cytosol]

39. CO2 transporter via diffusion
   CO2 [extracellular] <=> CO2 [cytosol]

40. D-glucose transport via PEP:Pyr PTS
   D-Glucose [extracellular] + Phosphoenolpyruvate [cytosol] => Pyruvate [cytosol] + D-glucose-6-phosphate [cytosol]

41. Transport of Fe2+
   H+ [extracellular] + Fe2+ [extracellular] => H+ [cytosol] + Fe2+ [cytosol]

42. Copper transport via ABC system
   H2O [cytosol] + ATP [cytosol] + Cu2+ [extracellular] => ADP [cytosol] + Phosphate [cytosol] + Cu2+ [cytosol] + H+ [cytosol]
   Genes: WP_011378089.1 or WP_011378404.1

43. Copper-transporting ATPase, EC 3.6.3.-, 3.6.3.4, 3.A.3.-.-
   H2O [cytosol] + ATP [cytosol] + Cu2+ [cytosol] => ADP [cytosol] + Phosphate [cytosol] + Cu2+ [extracellular] + H+ [cytosol]
   Genes: WP_011378089.1 or WP_011378404.1

44. chloride (Cl-1) transport via diffusion (extracellular to periplasm)
   Cl- [cytosol] <=> Cl- [extracellular]
   Genes: WP_011378101.1 or WP_011377938.1 or WP_011378101.1 or WP_011377938.1

45. Chloride/proton antiport
   H+ [cytosol] + 2 Cl- [extracellular] <=> H+ [extracellular] + 2 Cl- [cytosol]
   Genes: WP_011242346.1

46. magnesium transport in/out via permease (no H+), EC 1.A.35.-.-
   Mg [cytosol] <=> Mg [extracellular]
   Genes: WP_155813853.1

47. Mg2+-importing ATPase, EC 3.6.3.2, 7.2.2.m
   H2O [cytosol] + ATP [cytosol] + Mg [extracellular] => ADP [cytosol] + Phosphate [cytosol] + H+ [cytosol] + Mg [cytosol]

48. cytochrome-aa oxidase (2 protons translocated)
   cytochrome-aa-red [cytosol] + 0.5 O2 [cytosol] + 4 H+ [cytosol] => cytochrome-aa-ox [cytosol] + H2O [cytosol] + 2 H+ [extracellular]

49. cytochrome-aa reductase (menaquinol: 2 protons)
   Menaquinol 8 [cytosol] + cytochrome-aa-ox [cytosol] => 2 H+ [extracellular] + Menaquinone 8 [cytosol] + cytochrome-aa-red [cytosol]

Genes: WP_039755653.1, WP_011378089.1, WP_011378404.1, WP_011243638.1, WP_011243784.1, WP_231621361.1, WP_011242382.1, WP_011378113.1, WP_011242381.1, WP_039755585.1, WP_011243036.1, WP_011378232.1, WP_011378231.1, WP_231621396.1, WP_173282575.1, WP_011243923.1, WP_011244172.1, WP_011378385.1, WP_011377582.1, WP_011377973.1, WP_011244351.1, WP_011243971.1, WP_011243972.1, WP_011378465.1, WP_011378464.1, WP_011378037.1, WP_197058178.1, WP_011243270.1, WP_011377623.1, WP_011244756.1, WP_011243974.1, WP_231621359.1, WP_011378180.1, WP_231621310.1, WP_011242549.1, WP_011242907.1, WP_011244730.1, WP_196794074.1, WP_190528538.1, WP_011242905.1, WP_011377610.1, WP_011377802.1, WP_011243359.1, WP_011378142.1, WP_011378140.1, WP_011244712.1, WP_011244715.1, WP_011378138.1, WP_011378139.1, WP_011244714.1, WP_011244679.1, WP_011244767.1, WP_231621313.1, WP_011377741.1, WP_011377529.1, WP_011243287.1, WP_011244765.1, WP_011244768.1, WP_011244770.1, WP_011244021.1, WP_011378046.1, WP_011378047.1, WP_011378045.1, WP_011378424.1, WP_011377931.1, WP_155813853.1, WP_011378101.1, WP_011377938.1, WP_011243817.1, WP_011243818.1, WP_011243816.1, WP_011378160.1, WP_011378521.1, WP_011377981.1, WP_011243847.1, WP_011377671.1, WP_011377645.1, WP_011242346.1

Subsystem: Transport